SRR9205703.asm1 (Gibbons-Lab/2021_microbiome_course_data): Pyrimidine metabolism
Organism: an organism or community that the file does not name
19 reactions and 5 genes.
The model file names no subsystems; reactions are grouped by the subsystem or pathway that their identifiers have in BiGG, VMH, KEGG or MetaCyc, so a group may be only a fragment of its pathway.

1. DATP:uridine 5'-phosphotransferase, EC 2.7.1.48
   DATP + Uridine -> DADP + H+ + UMP  (cytosol)
   Genes: k141_42_263
   KEGG R01549; MetaNetX MNXR97177

2. DCMP deaminase, EC 3.5.4.12
   DCMP + H2O + H+ -> DUMP + Ammonium  (cytosol)
   Genes: k141_38_164
   Rhea 22924, 22925; KEGG R01663; MetaNetX MNXR97185

3. DCTP:uridine 5'-phosphotransferase, EC 2.7.1.48
   DCTP + Uridine -> DCDP + H+ + UMP  (cytosol)
   Genes: k141_42_263
   KEGG R02327; MetaNetX MNXR97206

4. DGTP:uridine 5'-phosphotransferase, EC 2.7.1.48
   DGTP + Uridine -> DGDP + H+ + UMP  (cytosol)
   Genes: k141_42_263
   KEGG R01880; MetaNetX MNXR97351

5. Dihydropyrimidinase, EC 3.5.2.2
   5,6-dihydrouracil + H2O -> N-Carbamoyl-beta-alanine + H+  (cytosol)
   Genes: k141_2_45
   Rhea 16121, 16122; KEGG R02269; MetaNetX MNXR97432

6. Beta-ureidopropionase, EC 3.5.1.6
   N-Carbamoyl-beta-alanine + H2O + 2 H+ -> Beta-Alanine + CO2 + Ammonium  (cytosol)
   Rhea 11184, 11185; KEGG R00905; MetaNetX MNXR96347

7. DTTP:uridine 5'-phosphotransferase, EC 2.7.1.48
   DTTP + Uridine -> DTDP + H+ + UMP  (cytosol)
   Genes: k141_42_263
   KEGG R02097; MetaNetX MNXR97811

8. DUTP:uridine 5'-phosphotransferase, EC 2.7.1.48
   DUTP + Uridine -> DUDP + H+ + UMP  (cytosol)
   Genes: k141_42_263
   KEGG R02332; MetaNetX MNXR97823

9. DUTP:cytidine 5'-phosphotransferase, EC 2.7.1.48
   Cytidine + DUTP <-> CMP + DUDP + H+  (cytosol)
   Genes: k141_42_263
   KEGG R02372; MetaNetX MNXR97821

10. Pyrimidine-nucleoside phosphorylase (cytosine), EC 2.4.2.2
   Cytosine + Alpha-D-Ribose 1-phosphate <-> Cytidine + Phosphate  (cytosol)
   KEGG R02296; MetaNetX MNXR103376

11. DATP:cytidine 5'-phosphotransferase, EC 2.7.1.48
   Cytidine + DATP -> CMP + DADP + H+  (cytosol)
   Genes: k141_42_263
   KEGG R01548; MetaNetX MNXR97172

12. DCTP:cytidine 5'-phosphotransferase, EC 2.7.1.48
   Cytidine + DCTP -> CMP + DCDP + H+  (cytosol)
   Genes: k141_42_263
   KEGG R02371; MetaNetX MNXR97200

13. DGTP:cytidine 5'-phosphotransferase, EC 2.7.1.48
   Cytidine + DGTP -> CMP + DGDP + H+  (cytosol)
   Genes: k141_42_263
   KEGG R02091; MetaNetX MNXR97326

14. DTTP:cytidine 5'-phosphotransferase, EC 2.7.1.48
   Cytidine + DTTP -> CMP + DTDP + H+  (cytosol)
   Genes: k141_42_263
   KEGG R02096; MetaNetX MNXR97808

15. ITP:cytidine 5'-phosphotransferase, EC 2.7.1.48
   Cytidine + ITP -> CMP + H+ + IDP  (cytosol)
   Genes: k141_33_32 or k141_42_263
   KEGG R00962; MetaNetX MNXR100885

16. Pyruvate kinase(5), EC 2.7.1.40
   H+ + IDP + Phosphoenolpyruvate -> ITP + Pyruvate  (cytosol)
   Genes: k141_12_57
   KEGG R00724; MetaNetX MNXR103374

17. Uridine kinase (ITP:Uridine), EC 2.7.1.48
   ITP + Uridine -> H+ + IDP + UMP  (cytosol)
   Genes: k141_33_32 or k141_42_263
   KEGG R00970; MetaNetX MNXR105164

18. UTP:cytidine 5'-phosphotransferase, EC 2.7.1.48
   Cytidine + UTP -> CMP + H+ + UDP  (cytosol)
   Genes: k141_42_263
   KEGG R00516; MetaNetX MNXR105173

19. UTP:uridine 5'-phosphotransferase, EC 2.7.1.48
   Uridine + UTP -> H+ + UDP + UMP  (cytosol)
   Genes: k141_42_263
   KEGG R00967; MetaNetX MNXR105177

Genes: k141_42_263, k141_38_164, k141_2_45, k141_33_32, k141_12_57